Path2Models BMID000000140212: Aminoacyl-tRNA biosynthesis
Organism: Vibrio splendidus (strain LGP32)
22 reactions and 49 genes.
The model assigns no subsystems; reactions are grouped by the KEGG pathway of their KEGG reaction, so a group may be only a fragment of its pathway. Arrows are two-way because the pipeline did not curate directions.

1. 10-Formyltetrahydrofolate:L-methionyl-tRNA N-formyltransferase, EC 2.1.2.9
   (6S)-5,6,7,8-tetrahydrofolate + N-formylmethionyl-tRNA(fMet) <=> 10-formyltetrahydrofolate(2-) + Met-tRNA(Met)  (intracellular)
   Genes: VS_3127

2. L-Methionine:tRNAMet ligase (AMP-forming), EC 6.1.1.10
   H(+) + diphosphate(3-) + AMP + Met-tRNA(Met) <=> ATP + L-methionine zwitterion + tRNA(Met)  (intracellular)
   Genes: VS_1009 or MetaCyc_GH64_979_MONOMER

3. L-glutamate:tRNA(Glu) ligase (AMP-forming), EC 6.1.1.17, 6.1.1.24
   ATP + L-glutamate + tRNA(Glu) <=> diphosphate(3-) + AMP + L-glutamyl-tRNA(Glu)  (intracellular)
   Genes: VS_0769 or MetaCyc_GH64_742_MONOMER

4. L-Isoleucine:tRNA(Ile) ligase (AMP-forming), EC 6.1.1.5
   H(+) + diphosphate(3-) + AMP + L-isoleucyl-tRNA(Ile) <=> L-isoleucine zwitterion + ATP + tRNA(Ile)  (intracellular)
   Genes: VS_0536 or MetaCyc_GH64_517_MONOMER

5. L-Asparagine:tRNA(Asn) ligase (AMP-forming), EC 6.1.1.22
   H(+) + diphosphate(3-) + AMP + Asn-tRNA(Asn) <=> L-asparagine zwitterion + ATP + tRNA(Asn)  (intracellular)
   Genes: VS_1809 or MetaCyc_GH64_1777_MONOMER

6. L-Histidine:tRNA(His) ligase (AMP-forming), EC 6.1.1.21
   H(+) + diphosphate(3-) + AMP + L-histidyl-tRNA(His) <=> L-histidine zwitterion + ATP + tRNA(His)  (intracellular)
   Genes: VS_0620 or MetaCyc_GH64_594_MONOMER

7. L-Phenylalanine:tRNA(Ala) ligase (AMP-forming), EC 6.1.1.20
   H(+) + diphosphate(3-) + AMP + L-phenylalanyl-tRNA(Phe) <=> ATP + tRNA(Phe) + L-phenylalanine  (intracellular)
   Genes: VS_1765 or VS_1766 or MetaCyc_GH64_1733_MONOMER or MetaCyc_GH64_1734_MONOMER

8. L-Arginine:tRNA(Arg) ligase (AMP-forming), EC 6.1.1.19
   2 H(+) + diphosphate(3-) + AMP + Arg-tRNA(Arg) <=> ATP + L-argininium(1+) + tRNA(Arg)  (intracellular)
   Genes: VS_2230 or MetaCyc_GH64_2192_MONOMER

9. L-Glutamine:tRNA(Gln) ligase (AMP-forming), EC 6.1.1.18
   H(+) + diphosphate(3-) + AMP + Gln-tRNA(Gln) <=> ATP + L-glutamine zwitterion + tRNA(Gln)  (intracellular)
   Genes: VS_2259 or MetaCyc_GH64_2220_MONOMER

10. L-Cysteine:tRNA(Cys) ligase (AMP-forming), EC 6.1.1.16
   H(+) + ATP + L-cysteine zwitterion + tRNA(Cys) <=> diphosphate(3-) + AMP + L-cysteinyl-tRNA(Cys)  (intracellular)
   Genes: VS_2014 or MetaCyc_GH64_1980_MONOMER

11. glycine:tRNA(Gly) ligase (AMP-forming), EC 6.1.1.14
   H(+) + diphosphate(3-) + AMP + glycyl-tRNA(Gly) <=> glycine + ATP + tRNA(Gly)  (intracellular)
   Genes: VS_0032 or VS_0033 or MetaCyc_GH64_32_MONOMER or MetaCyc_GH64_33_MONOMER

12. L-Aspartate:tRNA(Asp) ligase (AMP-forming), EC 6.1.1.12, 6.1.1.23
   ATP + L-aspartate(1-) + tRNA(Asp) <=> diphosphate(3-) + AMP + L-aspartyl-tRNA(Asn)  (intracellular)
   Genes: VS_1104 or MetaCyc_GH64_1074_MONOMER

13. L-Serine:tRNA(Ser) ligase (AMP-forming), EC 6.1.1.11
   H(+) + diphosphate(3-) + AMP + L-seryl-tRNA(Ser) <=> ATP + L-serine + tRNA(Ser)  (intracellular)
   Genes: VS_2043 or MetaCyc_GH64_2009_MONOMER

14. L-serine:tRNASec ligase (AMP-forming), EC 6.1.1.11
   H(+) + ATP + L-serine + tRNA(Sec) <=> diphosphate(3-) + AMP + L-seryl-tRNA(Sec)  (intracellular)
   Genes: VS_2043 or MetaCyc_GH64_2009_MONOMER

15. L-Valine:tRNAVal ligase (AMP-forming), EC 6.1.1.9
   H(+) + diphosphate(3-) + AMP + L-valyl-tRNA(Val) <=> L-valine zwitterion + ATP + tRNA(Val)  (intracellular)
   Genes: VS_2732 or MetaCyc_GH64_2682_MONOMER

16. L-Alanine:tRNA(Ala) ligase (AMP-forming), EC 6.1.1.7
   H(+) + diphosphate(3-) + AMP + Ala-tRNA(Ala) <=> ATP + L-alanine zwitterion + tRNA(Ala)  (intracellular)
   Genes: VS_2583 or MetaCyc_GH64_2542_MONOMER

17. L-Lysine:tRNALys ligase (AMP-forming), EC 6.1.1.6
   H(+) + ATP + L-lysinium(1+) + MNXM95609 <=> diphosphate(3-) + AMP + L-lysyl-tRNA(Lys)  (intracellular)
   Genes: VS_0249 or VS_0517 or MetaCyc_GH64_240_MONOMER or MetaCyc_GH64_498_MONOMER

18. L-Leucine:tRNA(Leu) ligase (AMP-forming), EC 6.1.1.4
   H(+) + diphosphate(3-) + AMP + Leu-tRNA(Leu) <=> L-leucine zwitterion + ATP + tRNA(Leu)  (intracellular)
   Genes: VS_0718 or MetaCyc_GH64_692_MONOMER

19. L-Threonine:tRNA(Thr) ligase (AMP-forming), EC 6.1.1.3
   H(+) + diphosphate(3-) + AMP + L-threonyl-tRNA(Thr) <=> L-threonine zwitterion + ATP + tRNA(Thr)  (intracellular)
   Genes: VS_1228 or MetaCyc_GH64_1198_MONOMER

20. L-Tryptophan -tRNA(Trp) ligase (AMP-forming), EC 6.1.1.2
   H(+) + diphosphate(3-) + AMP + L-tryptophyl-tRNA(Trp) <=> ATP + tRNA(Trp) + L-tryptophan zwitterion  (intracellular)
   Genes: VS_2866 or VS_II0839 or MetaCyc_GH64_3919_MONOMER or MetaCyc_GH64_2813_MONOMER

21. L-Tyrosine:tRNA(Tyr) ligase (AMP-forming), EC 6.1.1.1
   H(+) + diphosphate(3-) + AMP + L-tyrosyl-tRNA(Tyr) <=> ATP + L-tyrosine zwitterion + tRNA(Tyr)  (intracellular)
   Genes: VS_2497 or MetaCyc_GH64_2456_MONOMER

22. L-proline:tRNA(Pro) ligase (AMP-forming), EC 6.1.1.15
   H(+) + diphosphate(3-) + AMP + L-prolyl-tRNA(Pro) <=> L-proline + ATP + tRNA(Pro)  (intracellular)
   Genes: VS_2368 or MetaCyc_GH64_2327_MONOMER